A KEGG organism pathway
Organism: Acidihalobacter aeolianus (Prokaryotes > Bacteria > other Gammaproteobacteria > Acidihalobacter) (part 2 of 2)
Projected from a reference pathway through KEGG orthologs, so not all of it need apply to this organism.

## Further reactions
* Glycolate <=> Glyoxylate. Glycolate + Oxygen <=> Glyoxylate + Hydrogen peroxide (R00475, EC 1.1.3.15). Catalysed by glycolate dehydrogenase FAD-linked subunit: BJI67_00520; glycolate dehydrogenase FAD-binding subunit: BJI67_00525; glycolate dehydrogenase iron-sulfur subunit: BJI67_00530, BJI67_14145.
* Glycolate <=> Glyoxylate. Glycolate + Acceptor <=> Glyoxylate + Reduced acceptor (R00476, EC 1.1.99.14). Catalysed by glycolate dehydrogenase FAD-linked subunit: BJI67_00520; glycolate dehydrogenase FAD-binding subunit: BJI67_00525; glycolate dehydrogenase iron-sulfur subunit: BJI67_00530, BJI67_14145.
* Glycolate <=> Glyoxylate. Glycolate + NAD+ <=> Glyoxylate + NADH + H+ (R00717, EC 1.1.1.29). Catalysed by glycerate dehydrogenase: BJI67_07615.
* Pyruvate <=> Phosphoenolpyruvate. ATP + Pyruvate <=> ADP + Phosphoenolpyruvate (R00200, EC 2.7.1.40). Catalysed by pyruvate kinase: BJI67_00965, BJI67_06820, BJI67_14350.
* Pyruvate <=> Acetyl-CoA. Pyruvate + CoA + NAD+ <=> Acetyl-CoA + CO2 + NADH + H+ (R00209, EC 1.2.1.104). Catalysed by pyruvate dehydrogenase E1 component: BJI67_12120; dihydrolipoyl dehydrogenase: BJI67_00185, BJI67_07030, BJI67_11105, BJI67_12110, BJI67_15560; pyruvate dehydrogenase E2 component (dihydrolipoyllysine-residue acetyltransferase): BJI67_12115.
* Succinate semialdehyde <=> Succinate. Succinate semialdehyde + NAD+ + H2O <=> Succinate + NADH + H+ (R00713, EC 1.2.1.16). Catalysed by succinate-semialdehyde dehydrogenase / glutarate-semialdehyde dehydrogenase: BJI67_03375, BJI67_03570.
* Succinate semialdehyde <=> Succinate. Succinate semialdehyde + NADP+ + H2O <=> Succinate + NADPH + H+ (R00714, EC 1.2.1.16, 1.2.1.79). Catalysed by succinate-semialdehyde dehydrogenase / glutarate-semialdehyde dehydrogenase: BJI67_03375, BJI67_03570.
* L-Glutamate <=> L-Glutamine. 2 L-Glutamate + NADP+ <=> L-Glutamine + 2-Oxoglutarate + NADPH + H+ (R00114, EC 1.4.1.13). Catalysed by glutamate synthase (NADPH) large chain: BJI67_14820; glutamate synthase (NADPH) small chain: BJI67_14750.
* L-Glutamate <=> 2-Oxoglutarate. L-Glutamate + NAD+ + H2O <=> 2-Oxoglutarate + Ammonia + NADH + H+ (R00243, EC 1.4.1.3). Catalysed by glutamate dehydrogenase (NAD(P)+): BJI67_02420.
* 2-Oxoglutarate <=> Succinyl-CoA. 2-Oxoglutarate + CoA + NAD+ <=> Succinyl-CoA + CO2 + NADH + H+ (R08549, EC 1.2.1.105). Catalysed by 2-oxoglutarate dehydrogenase E1 component: BJI67_00195; dihydrolipoyl dehydrogenase: BJI67_00185, BJI67_07030, BJI67_11105, BJI67_12110, BJI67_15560; 2-oxoglutarate dehydrogenase E2 component (dihydrolipoamide succinyltransferase): BJI67_00190.
* L-Glutamate <=> 4-Aminobutanoate. L-Glutamate <=> 4-Aminobutanoate + CO2 (R00261, EC 4.1.1.15). Catalysed by glutamate decarboxylase: BJI67_04960.
* L-Glutamate <=> L-Glutamyl-tRNA(Glu). tRNA(Glu) + L-Glutamate + ATP <=> L-Glutamyl-tRNA(Glu) + Diphosphate + AMP (R05578, EC 6.1.1.17). Catalysed by glutamyl-tRNA synthetase: BJI67_04800.
* L-Glutamyl-tRNA(Glu) <=> (S)-4-Amino-5-oxopentanoate. L-Glutamyl-tRNA(Glu) + NADPH + H+ <=> (S)-4-Amino-5-oxopentanoate + tRNA(Glu) + NADP+ (R04109, EC 1.2.1.70). Catalysed by glutamyl-tRNA reductase: BJI67_13930.
* (S)-4-Amino-5-oxopentanoate <=> 5-Aminolevulinate. 5-Aminolevulinate <=> (S)-4-Amino-5-oxopentanoate (R02272, EC 5.4.3.8). Catalysed by glutamate-1-semialdehyde 2,1-aminomutase: BJI67_13640.
* 5-Aminolevulinate <=> Porphobilinogen. 2 5-Aminolevulinate <=> Porphobilinogen + 2 H2O (R00036, EC 4.2.1.24). Catalysed by porphobilinogen synthase: BJI67_15050.
* Porphobilinogen <=> Hydroxymethylbilane. 4 Porphobilinogen + H2O <=> Hydroxymethylbilane + 4 Ammonia (R00084, EC 2.5.1.61). Catalysed by hydroxymethylbilane synthase: BJI67_00075.
* Hydroxymethylbilane <=> Uroporphyrinogen III. Hydroxymethylbilane <=> Uroporphyrinogen III + H2O (R03165, EC 4.2.1.75). Catalysed by uroporphyrinogen-III synthase: BJI67_00070, BJI67_10275.
* Uroporphyrinogen III <=> Precorrin 2. 2 S-Adenosyl-L-methionine + Uroporphyrinogen III <=> 2 S-Adenosyl-L-homocysteine + Precorrin 2 (R03194, EC 2.1.1.107). Catalysed by uroporphyrin-III C-methyltransferase / precorrin-2 dehydrogenase / sirohydrochlorin ferrochelatase: BJI67_00350, BJI67_10280; uroporphyrin-III C-methyltransferase: BJI67_00065.
* Precorrin 2 <=> Sirohydrochlorin. Precorrin 2 + NAD+ <=> Sirohydrochlorin + NADH + H+ (R03947, EC 1.3.1.76). Catalysed by uroporphyrin-III C-methyltransferase / precorrin-2 dehydrogenase / sirohydrochlorin ferrochelatase: BJI67_00350, BJI67_10280.
* D-Fructose 6-phosphate <=> D-Fructose 1,6-bisphosphate. Diphosphate + D-Fructose 6-phosphate <=> Orthophosphate + D-Fructose 1,6-bisphosphate (R00764, EC 2.7.1.90). Catalysed by ATP-dependent phosphofructokinase / diphosphate-dependent phosphofructokinase: BJI67_00755.
* D-Ribose 5-phosphate <=> 5-Phospho-alpha-D-ribose 1-diphosphate. ATP + D-Ribose 5-phosphate <=> AMP + 5-Phospho-alpha-D-ribose 1-diphosphate (R01049, EC 2.7.6.1). Catalysed by ribose-phosphate pyrophosphokinase: BJI67_13905.
* D-Lysine <=> 6-Amino-2-oxohexanoate. D-Lysine + 2-Oxo acid <=> 6-Amino-2-oxohexanoate + D-Amino acid (R02851, EC 2.6.1.21). Catalysed by D-alanine transaminase: BJI67_04395.
* L-Serine <=> O-Acetyl-L-serine. L-Serine + Acetyl-CoA <=> O-Acetyl-L-serine + CoA (R00586, EC 2.3.1.30). Catalysed by serine O-acetyltransferase: BJI67_07135, BJI67_12665.
* L-Serine <=> 5,10-Methylenetetrahydromethanopterin. L-Serine + 5,6,7,8-Tetrahydromethanopterin <=> 5,10-Methylenetetrahydromethanopterin + Glycine + H2O (R09099, EC 2.1.2.1). Catalysed by glycine hydroxymethyltransferase: glyA.
* 2-Phospho-D-glycerate <=> 3-Phospho-D-glycerate (R01518, EC 5.4.2.12). Catalysed by 2,3-bisphosphoglycerate-independent phosphoglycerate mutase: BJI67_14885.
* alpha-D-Glucose 6-phosphate <=> beta-D-Fructose 6-phosphate (R02740, EC 5.3.1.9). Catalysed by glucose-6-phosphate isomerase: BJI67_05050.
* 4-Hydroxybenzoate <=> Phenol. 4-Hydroxybenzoate <=> Phenol + CO2 (R01238, EC 4.1.1.61). Catalysed by flavin prenyltransferase: BJI67_12060.
* Formate <=> CO2. Formate + NAD+ <=> H+ + CO2 + NADH (R00519, EC 1.17.1.9). Catalysed by formate dehydrogenase major subunit: BJI67_14870.
* S-(Hydroxymethyl)glutathione <=> S-Formylglutathione. S-(Hydroxymethyl)glutathione + NAD+ <=> S-Formylglutathione + NADH + H+ (R06983, EC 1.1.1.284). Catalysed by S-(hydroxymethyl)glutathione dehydrogenase / alcohol dehydrogenase: BJI67_03505.
* S-Formylglutathione <=> Formate. S-Formylglutathione + H2O <=> Formate + Glutathione (R00527, EC 3.1.2.12). Catalysed by S-formylglutathione hydrolase: BJI67_03500.
* L-Aspartate 4-semialdehyde <=> (2S,4S)-4-Hydroxy-2,3,4,5-tetrahydrodipicolinate. L-Aspartate 4-semialdehyde + Pyruvate <=> (2S,4S)-4-Hydroxy-2,3,4,5-tetrahydrodipicolinate + H2O (R10147, EC 4.3.3.7). Catalysed by 4-hydroxy-tetrahydrodipicolinate synthase: BJI67_10975.
* 5-Hydroxyectoine <=> (2S,3S)-2-Acetamido-3-hydroxy-4-aminobutyrate. 5-Hydroxyectoine + H2O <=> (2S,3S)-2-Acetamido-3-hydroxy-4-aminobutyrate (R13638, EC 3.5.4.44). Catalysed by ectoine hydrolase: BJI67_03395.
* (2S,3S)-2-Acetamido-3-hydroxy-4-aminobutyrate <=> 4-Amino-L-allothreonine. (2S,3S)-2-Acetamido-3-hydroxy-4-aminobutyrate + H2O <=> 4-Amino-L-allothreonine + Acetate (R13639, EC 3.5.1.125). Catalysed by N2-acetyl-L-2,4-diaminobutanoate deacetylase: BJI67_03370.
* Urea <=> HCO3- + Ammonia. Urea + 2 H2O <=> HCO3- + 2 Ammonia (R13420, EC 3.5.1.5). Catalysed by urease subunit alpha: BJI67_01640; urease subunit beta: BJI67_01635; urease subunit gamma: BJI67_01625.
* Ammonia <=> L-Glutamine. ATP + L-Glutamate + Ammonia <=> ADP + Orthophosphate + L-Glutamine (R00253, EC 6.3.1.2). Catalysed by glutamine synthetase: BJI67_01190, BJI67_10455, BJI67_10465.
* Acrylic acid <=> Acrylamide. Acrylic acid + Ammonia <=> Acrylamide + H2O (R05551, EC 3.5.1.4). Catalysed by amidase: BJI67_02700, amiE (BJI67_05080).
* 3'-Phosphoadenylyl sulfate <=> Adenylyl sulfate. 3'-Phosphoadenylyl sulfate + H2O <=> Adenylyl sulfate + Orthophosphate (R00508, EC 3.1.3.7). Catalysed by 3'(2'), 5'-bisphosphate nucleotidase: BJI67_14555.
* Sulfite <=> Sulfate. Sulfite + Quinone + H2O <=> Sulfate + Hydroquinone (R11487, EC 1.8.5.6). Catalysed by sulfite dehydrogenase (quinone) subunit SoeA: BJI67_02840; sulfite dehydrogenase (quinone) subunit SoeB: BJI67_02845; sulfite dehydrogenase (quinone) subunit SoeC: BJI67_02850.
* O-Succinyl-L-homoserine + Hydrogen sulfide <=> L-Homocysteine + Succinate (R01288, EC 2.5.1.-). Catalysed by O-succinylhomoserine sulfhydrylase: BJI67_10085.
* Hydrogen sulfide <=> Polysulfide. n Hydrogen sulfide + n Quinone <=> Polysulfide + n Hydroquinone (R10152, EC 1.8.5.4). Catalysed by sulfide:quinone oxidoreductase: BJI67_00560, BJI67_07985, BJI67_15525, BJI67_15530.
* Nitrogen <=> Ammonia. 16 ATP + Nitrogen + 8 Reduced ferredoxin + 8 H+ + 16 H2O <=> 16 Orthophosphate + 16 ADP + 8 Oxidized ferredoxin + 2 Ammonia + Hydrogen (R05185, EC 1.18.6.1). Catalysed by nitrogenase molybdenum-iron protein alpha chain: BJI67_04205; nitrogenase iron protein NifH: BJI67_04200; nitrogenase molybdenum-iron protein beta chain: BJI67_04210.
* Thiosulfate <=> Sulfite. Thiosulfate + Cyanide ion <=> Sulfite + Thiocyanate (R01931, EC 2.8.1.1). Catalysed by thiosulfate/3-mercaptopyruvate sulfurtransferase: BJI67_09520, BJI67_13710, BJI67_15305; thiosulfate sulfurtransferase: BJI67_00770.
* D-Glucose 1-phosphate <=> UDP-glucose. UTP + D-Glucose 1-phosphate <=> Diphosphate + UDP-glucose (R00289, EC 2.7.7.9). Catalysed by UTP--glucose-1-phosphate uridylyltransferase: BJI67_09095.
* UDP-glucose <=> UDP-glucuronate. UDP-glucose + H2O + 2 NAD+ <=> UDP-glucuronate + 2 NADH + 2 H+ (R00286, EC 1.1.1.22). Catalysed by UDPglucose 6-dehydrogenase: BJI67_08780, BJI67_08790, BJI67_11560.
* Ethanol <=> Acetaldehyde. Ethanol + NADP+ <=> Acetaldehyde + NADPH + H+ (R00746, EC 1.1.1.2). Catalysed by alcohol dehydrogenase (NADP+): BJI67_09380.
* Ethanol <=> Acetaldehyde. Ethanol + NAD+ <=> Acetaldehyde + NADH + H+ (R00754, EC 1.1.1.1). Catalysed by S-(hydroxymethyl)glutathione dehydrogenase / alcohol dehydrogenase: BJI67_03505; alcohol dehydrogenase, propanol-preferring: BJI67_04655.
* D-Fructose 1-phosphate <=> Glycerone phosphate. D-Fructose 1-phosphate <=> Glycerone phosphate + D-Glyceraldehyde (R02568, EC 4.1.2.13). Catalysed by fructose-bisphosphate aldolase, class II: BJI67_14345; fructose-bisphosphate aldolase / 6-deoxy-5-ketofructose 1-phosphate synthase: BJI67_06825.
* beta-D-Glucose <=> beta-D-Glucose 6-phosphate. ATP + beta-D-Glucose <=> ADP + beta-D-Glucose 6-phosphate (R01600, EC 2.7.1.2). Catalysed by glucokinase: BJI67_04325.
* alpha-D-Glucose <=> alpha-D-Glucose 6-phosphate. ATP + alpha-D-Glucose <=> ADP + alpha-D-Glucose 6-phosphate (R01786, EC 2.7.1.2). Catalysed by glucokinase: BJI67_04325.
* D-Glucose 1-phosphate <=> alpha-D-Glucose 6-phosphate (R00959, EC 5.4.2.2). Catalysed by phosphoglucomutase: BJI67_07540; phosphomannomutase / phosphoglucomutase: BJI67_15115.
* Benzoyl phosphate <=> Benzoate. Benzoyl phosphate + H2O <=> Benzoate + Orthophosphate (R01421, EC 3.6.1.7). Catalysed by acylphosphatase: BJI67_11045.
* L-Homoserine <=> O-Phospho-L-homoserine. ATP + L-Homoserine <=> ADP + O-Phospho-L-homoserine (R01771, EC 2.7.1.39). Catalysed by homoserine kinase type II: BJI67_02090.
* O-Phospho-L-homoserine <=> L-Threonine. O-Phospho-L-homoserine + H2O <=> L-Threonine + Orthophosphate (R01466, EC 4.2.3.1). Catalysed by threonine synthase: BJI67_03260.
* L-Threonine <=> Glycine. L-Threonine <=> Glycine + Acetaldehyde (R00751, EC 4.1.2.48). Catalysed by threonine aldolase: BJI67_00835.
* L-Homoserine <=> L-Aspartate 4-semialdehyde. L-Homoserine + NAD+ <=> L-Aspartate 4-semialdehyde + NADH + H+ (R01773, EC 1.1.1.3). Catalysed by homoserine dehydrogenase: BJI67_07410.
* L-Homoserine <=> L-Aspartate 4-semialdehyde. L-Homoserine + NADP+ <=> L-Aspartate 4-semialdehyde + NADPH + H+ (R01775, EC 1.1.1.3). Catalysed by homoserine dehydrogenase: BJI67_07410.
* L-Homoserine <=> O-Succinyl-L-homoserine. Succinyl-CoA + L-Homoserine <=> CoA + O-Succinyl-L-homoserine (R01777, EC 2.3.1.46). Catalysed by homoserine O-acetyltransferase/O-succinyltransferase: BJI67_11615; homoserine O-succinyltransferase/O-acetyltransferase: BJI67_14645.
* N-Succinyl-LL-2,6-diaminoheptanedioate <=> LL-2,6-Diaminoheptanedioate. N-Succinyl-LL-2,6-diaminoheptanedioate + H2O <=> Succinate + LL-2,6-Diaminoheptanedioate (R02734, EC 3.5.1.18). Catalysed by succinyl-diaminopimelate desuccinylase: BJI67_06255.
* LL-2,6-Diaminoheptanedioate <=> meso-2,6-Diaminoheptanedioate (R02735, EC 5.1.1.7). Catalysed by diaminopimelate epimerase: BJI67_00140.
* meso-2,6-Diaminoheptanedioate <=> L-Lysine. meso-2,6-Diaminoheptanedioate <=> L-Lysine + CO2 (R00451, EC 4.1.1.20). Catalysed by diaminopimelate decarboxylase: BJI67_00125.
* O-Phospho-L-serine <=> 3-Phosphonooxypyruvate. O-Phospho-L-serine + 2-Oxoglutarate <=> 3-Phosphonooxypyruvate + L-Glutamate (R04173, EC 2.6.1.52). Catalysed by phosphoserine aminotransferase: BJI67_09140.
* 2,3,4,5-Tetrahydrodipicolinate <=> (2S,4S)-4-Hydroxy-2,3,4,5-tetrahydrodipicolinate. 2,3,4,5-Tetrahydrodipicolinate + NAD+ + H2O <=> (2S,4S)-4-Hydroxy-2,3,4,5-tetrahydrodipicolinate + NADH + H+ (R04198, EC 1.17.1.8). Catalysed by 4-hydroxy-tetrahydrodipicolinate reductase: BJI67_09885.
* 2,3,4,5-Tetrahydrodipicolinate <=> (2S,4S)-4-Hydroxy-2,3,4,5-tetrahydrodipicolinate. 2,3,4,5-Tetrahydrodipicolinate + NADP+ + H2O <=> (2S,4S)-4-Hydroxy-2,3,4,5-tetrahydrodipicolinate + NADPH + H+ (R04199, EC 1.17.1.8). Catalysed by 4-hydroxy-tetrahydrodipicolinate reductase: BJI67_09885.
* Protoanemonin <=> cis-Acetylacrylate. Protoanemonin + H2O <=> cis-Acetylacrylate (R05510, EC 3.1.1.45). Catalysed by carboxymethylenebutenolidase: BJI67_03265, BJI67_08875.
* 2,3,4,5-Tetrahydrodipicolinate <=> N-Succinyl-2-L-amino-6-oxoheptanedioate. Succinyl-CoA + 2,3,4,5-Tetrahydrodipicolinate + H2O <=> CoA + N-Succinyl-2-L-amino-6-oxoheptanedioate (R04365, EC 2.3.1.117). Catalysed by 2,3,4,5-tetrahydropyridine-2,6-dicarboxylate N-succinyltransferase: BJI67_06270.
* N-Succinyl-LL-2,6-diaminoheptanedioate <=> N-Succinyl-2-L-amino-6-oxoheptanedioate. N-Succinyl-LL-2,6-diaminoheptanedioate + 2-Oxoglutarate <=> N-Succinyl-2-L-amino-6-oxoheptanedioate + L-Glutamate (R04475, EC 2.6.1.17). Catalysed by acetylornithine/N-succinyldiaminopimelate aminotransferase: BJI67_12150; N-succinyldiaminopimelate aminotransferase: BJI67_06275.
* cis-4-Carboxymethylenebut-2-en-4-olide <=> 2-Maleylacetate. cis-4-Carboxymethylenebut-2-en-4-olide + H2O <=> 2-Maleylacetate (R03893, EC 3.1.1.45). Catalysed by carboxymethylenebutenolidase: BJI67_03265, BJI67_08875.
* Chloroacetic acid <=> Glycolate. Chloroacetic acid + H2O <=> Glycolate + Hydrochloric acid (R05287, EC 3.8.1.2). Catalysed by 2-haloacid dehalogenase: BJI67_07885.
* trans-3-Chloro-2-propene-1-ol <=> trans-3-Chloroallyl aldehyde. trans-3-Chloro-2-propene-1-ol + NAD+ <=> trans-3-Chloroallyl aldehyde + NADH + H+ (R05233, EC 1.1.1.1). Catalysed by S-(hydroxymethyl)glutathione dehydrogenase / alcohol dehydrogenase: BJI67_03505; alcohol dehydrogenase, propanol-preferring: BJI67_04655.
* cis-3-Chloro-2-propene-1-ol <=> cis-3-Chloroallyl aldehyde. cis-3-Chloro-2-propene-1-ol + NAD+ <=> cis-3-Chloroallyl aldehyde + NADH + H+ (R05234, EC 1.1.1.1). Catalysed by S-(hydroxymethyl)glutathione dehydrogenase / alcohol dehydrogenase: BJI67_03505; alcohol dehydrogenase, propanol-preferring: BJI67_04655.
* cis-2-Chloro-4-carboxymethylenebut-2-en-1,4-olide <=> 2-Chloromaleylacetate. cis-2-Chloro-4-carboxymethylenebut-2-en-1,4-olide + H2O <=> 2-Chloromaleylacetate (R05511, EC 3.1.1.45). Catalysed by carboxymethylenebutenolidase: BJI67_03265, BJI67_08875.
* trans-4-Carboxymethylenebut-2-en-4-olide <=> 2-Maleylacetate. trans-4-Carboxymethylenebut-2-en-4-olide + H2O <=> 2-Maleylacetate (R06838, EC 3.1.1.45). Catalysed by carboxymethylenebutenolidase: BJI67_03265, BJI67_08875.
* Cyanuric acid <=> 1-Carboxybiuret. Cyanuric acid + H2O <=> 1-Carboxybiuret (R12332, EC 3.5.2.15). Catalysed by cyanuric acid amidohydrolase: BJI67_02625.
* Urea-1-carboxylate <=> CO2. Urea-1-carboxylate + H2O <=> 2 CO2 + 2 Ammonia (R00005, EC 3.5.1.54). Catalysed by allophanate hydrolase: BJI67_02680.
* Biuret <=> Urea-1-carboxylate. Biuret + H2O <=> Urea-1-carboxylate + Ammonia (R05563, EC 3.5.1.84). Catalysed by biuret amidohydrolase: BJI67_01860.
* 2,5-Dichloro-carboxymethylenebut-2-en-4-olide <=> 2,5-Dichloro-4-oxohex-2-enedioate. 2,5-Dichloro-carboxymethylenebut-2-en-4-olide + H2O <=> 2,5-Dichloro-4-oxohex-2-enedioate (R06835, EC 3.1.1.45). Catalysed by carboxymethylenebutenolidase: BJI67_03265, BJI67_08875.
* 1-Hydroxymethylnaphthalene <=> 1-Naphthaldehyde. 1-Hydroxymethylnaphthalene + NAD+ <=> 1-Naphthaldehyde + NADH + H+ (R06917, EC 1.1.1.1). Catalysed by S-(hydroxymethyl)glutathione dehydrogenase / alcohol dehydrogenase: BJI67_03505; alcohol dehydrogenase, propanol-preferring: BJI67_04655.
* (2-Naphthyl)methanol <=> 2-Naphthaldehyde. (2-Naphthyl)methanol + NAD+ <=> 2-Naphthaldehyde + NADH + H+ (R06927, EC 1.1.1.1). Catalysed by S-(hydroxymethyl)glutathione dehydrogenase / alcohol dehydrogenase: BJI67_03505; alcohol dehydrogenase, propanol-preferring: BJI67_04655.
* 2-Phenylacetamide <=> Phenylacetic acid. 2-Phenylacetamide + H2O <=> Phenylacetic acid + Ammonia (R02540, EC 3.5.1.4). Catalysed by amidase: BJI67_02700, amiE.
* Benzamide <=> Benzoate. Benzamide + H2O <=> Benzoate + Ammonia (R05590, EC 3.5.1.4). Catalysed by amidase: BJI67_02700, amiE.
* Trinitrotoluene <=> 4-Hydroxylamino-2,6-dinitrotoluene. Trinitrotoluene + 2 NADPH + 2 H+ <=> 4-Hydroxylamino-2,6-dinitrotoluene + 2 NADP+ + H2O (R08014, EC 1.-.-.-). Catalysed by N-ethylmaleimide reductase: BJI67_03590.
* 2,4-Diamino-6-nitrotoluene <=> 2,4-Diamino-6-hydroxylaminotoluene (R08034, EC 1.12.99.6). Catalysed by hydrogenase large subunit: BJI67_05290, BJI67_10505; hydrogenase small subunit: BJI67_05305, BJI67_10500; uptake hydrogenase small subunit: BJI67_10490; uptake hydrogenase large subunit: BJI67_10495, BJI67_10545.
* Trinitrotoluene <=> 4-Hydroxylamino-2,6-dinitrotoluene. Trinitrotoluene + 2 NADH + 2 H+ <=> 4-Hydroxylamino-2,6-dinitrotoluene + 2 NAD+ + H2O (R08017, EC 1.-.-.-). Catalysed by N-ethylmaleimide reductase: BJI67_03590.
* Trinitrotoluene <=> 2-Hydroxylamino-4,6-dinitrotoluene. Trinitrotoluene + 2 NADH + 2 H+ <=> 2-Hydroxylamino-4,6-dinitrotoluene + 2 NAD+ + H2O (R08042, EC 1.-.-.-). Catalysed by N-ethylmaleimide reductase: BJI67_03590.
* 5-Fluoromuconolactone <=> 2-Maleylacetate. 5-Fluoromuconolactone + H2O <=> 2-Maleylacetate + Hydrofluoric acid (R08120, EC 3.1.1.45). Catalysed by carboxymethylenebutenolidase: BJI67_03265, BJI67_08875.
* 4-Fluoromuconolactone <=> 2-Maleylacetate. 4-Fluoromuconolactone + H2O <=> 2-Maleylacetate + Hydrofluoric acid (R08121, EC 3.1.1.45). Catalysed by carboxymethylenebutenolidase: BJI67_03265, BJI67_08875.
* 2,3,5-Trichlorodienelactone <=> 2,3,5-Trichloromaleylacetate. 2,3,5-Trichlorodienelactone + H2O <=> 2,3,5-Trichloromaleylacetate (R09136, EC 3.1.1.45). Catalysed by carboxymethylenebutenolidase: BJI67_03265, BJI67_08875.
* 3-Chloro-2-methyldienelactone <=> 3-Chloro-2-methylmaleylacetate. 3-Chloro-2-methyldienelactone + H2O <=> 3-Chloro-2-methylmaleylacetate (R09220, EC 3.1.1.45). Catalysed by carboxymethylenebutenolidase: BJI67_03265, BJI67_08875.
* 2-Chloro-5-methyl-cis-dienelactone <=> 2-Chloro-5-methylmaleylacetate. 2-Chloro-5-methyl-cis-dienelactone + H2O <=> 2-Chloro-5-methylmaleylacetate (R09222, EC 3.1.1.45). Catalysed by carboxymethylenebutenolidase: BJI67_03265, BJI67_08875.
* Oxamate <=> Ammonia + Oxalate. Oxamate + H2O <=> Oxalate + Ammonia (R11617, EC 3.5.1.126). Catalysed by oxamate amidohydrolase: BJI67_02890.

## Other genes on the map
* BJI67_07170: ferredoxin, 2Fe-2S type, ISC system [K04755]

Name of this pathway: Microbial metabolism in diverse environments - Acidihalobacter aeolianus
KEGG pathway aaeo01120

## Modules complete in this genome
* Ectoine biosynthesis, aspartate => ectoine (M00033)
* Pentose phosphate pathway (Pentose phosphate cycle) (M00004)
* Pentose phosphate pathway, oxidative phase, glucose-6P => ribulose-5P (M00006)
* Pentose phosphate pathway, non-oxidative phase, fructose-6P => ribose-5P (M00007)
* Assimilatory sulfate reduction, sulfate => H2S (M00176)
* Assimilatory nitrate reduction, nitrate => ammonia (M00531)
* Sulfur oxidation, SOX system, thiosulfate => sulfate (M00595)
* Phosphate acetyltransferase-acetate kinase pathway, acetyl-CoA => acetate (M00579)
* CAM (Crassulacean acid metabolism), dark (M00168)
* Reductive pentose phosphate cycle (Calvin cycle) (M00165)
* Nitrogen fixation, nitrogen => ammonia (M00175)
* Ectoine degradation, ectoine => aspartate (M00919)
